A KEGG organism pathway
Organism: Aquiluna borgnonia (Prokaryotes > Bacteria > Actinomycetota > Aquiluna) (part 1 of 5)
Projected from a reference pathway through KEGG orthologs, so not all of it need apply to this organism.

Reaction sequence 1
1) beta-D-Glucose 6-phosphate <=> D-Glucono-1,5-lactone 6-phosphate. beta-D-Glucose 6-phosphate + NADP+ <=> D-Glucono-1,5-lactone 6-phosphate + NADPH + H+ (R02736, EC 1.1.1.363, 1.1.1.49). Catalysed by glucose-6-phosphate 1-dehydrogenase: HRU87_03815. Alternatively: beta-D-Glucose 6-phosphate + NAD+ <=> D-Glucono-1,5-lactone 6-phosphate + NADH + H+ (R10907, EC 1.1.1.363). Catalysed by glucose-6-phosphate 1-dehydrogenase: HRU87_03815.
2) D-Glucono-1,5-lactone 6-phosphate <=> 6-Phospho-D-gluconate. D-Glucono-1,5-lactone 6-phosphate + H2O <=> 6-Phospho-D-gluconate (R02035, EC 3.1.1.31). Catalysed by 6-phosphogluconolactonase: pgl (HRU87_03805).
3) 6-Phospho-D-gluconate <=> D-Ribulose 5-phosphate. 6-Phospho-D-gluconate + NADP+ <=> D-Ribulose 5-phosphate + CO2 + NADPH + H+ (R01528, EC 1.1.1.44). Catalysed by 6-phosphogluconate dehydrogenase: gndA (HRU87_05975). Alternatively: 6-Phospho-D-gluconate + NAD+ <=> D-Ribulose 5-phosphate + CO2 + NADH + H+ (R10221, EC 1.1.1.343). Catalysed by 6-phosphogluconate dehydrogenase: gndA.
4) D-Ribulose 5-phosphate <=> D-Xylulose 5-phosphate (R01529, EC 5.1.3.1). Catalysed by ribulose-phosphate 3-epimerase: rpe (HRU87_03645).
5) From the product of step 3: D-Ribulose 5-phosphate <=> D-Ribose 5-phosphate. D-Ribose 5-phosphate <=> D-Ribulose 5-phosphate (R01056, EC 5.3.1.6). Catalysed by ribose 5-phosphate isomerase B: HRU87_02810.
6) D-Ribose 5-phosphate + D-Xylulose 5-phosphate <=> Sedoheptulose 7-phosphate + D-Glyceraldehyde 3-phosphate. Sedoheptulose 7-phosphate + D-Glyceraldehyde 3-phosphate <=> D-Ribose 5-phosphate + D-Xylulose 5-phosphate (R01641, EC 2.2.1.1). Catalysed by transketolase: HRU87_03830.
7) Sedoheptulose 7-phosphate + D-Glyceraldehyde 3-phosphate <=> D-Erythrose 4-phosphate + D-Fructose 6-phosphate (R08575, EC 2.2.1.2). Catalysed by transaldolase: tal (HRU87_03825).
8) D-Erythrose 4-phosphate + D-Xylulose 5-phosphate <=> D-Fructose 6-phosphate + D-Glyceraldehyde 3-phosphate. D-Fructose 6-phosphate + D-Glyceraldehyde 3-phosphate <=> D-Erythrose 4-phosphate + D-Xylulose 5-phosphate (R01067, EC 2.2.1.1). Catalysed by transketolase: HRU87_03830.
9) D-Fructose 6-phosphate <=> alpha-D-Glucose 6-phosphate. alpha-D-Glucose 6-phosphate <=> D-Fructose 6-phosphate (R13199, EC 5.3.1.9). Catalysed by glucose-6-phosphate isomerase: HRU87_03820.
10) alpha-D-Glucose 6-phosphate <=> beta-D-Glucose 6-phosphate (R02739, EC 5.3.1.9). Catalysed by glucose-6-phosphate isomerase: HRU87_03820.

Reaction sequence 2
1) Acetyl-CoA + Oxaloacetate <=> Citrate. Citrate + CoA <=> Acetyl-CoA + H2O + Oxaloacetate (R00351, EC 2.3.3.1). Catalysed by citrate synthase: HRU87_02350.
2) Citrate <=> Isocitrate. Citrate <=> cis-Aconitate + H2O (R01325, EC 4.2.1.3). Catalysed by aconitate hydratase: acnA (HRU87_03350). Then: Isocitrate <=> cis-Aconitate + H2O (R01900, EC 4.2.1.3). Catalysed by aconitate hydratase: acnA. Alternatively: Citrate <=> Isocitrate (R01324, EC 4.2.1.3). Catalysed by aconitate hydratase: acnA.
3) Isocitrate <=> 2-Oxoglutarate. Isocitrate + NADP+ <=> Oxalosuccinate + NADPH + H+ (R01899, EC 1.1.1.42). Catalysed by isocitrate dehydrogenase: HRU87_01080. Then: Oxalosuccinate <=> 2-Oxoglutarate + CO2 (R00268, EC 1.1.1.42). Catalysed by isocitrate dehydrogenase: HRU87_01080. Alternatively: Isocitrate + NADP+ <=> 2-Oxoglutarate + CO2 + NADPH + H+ (R00267, EC 1.1.1.42). Catalysed by isocitrate dehydrogenase: HRU87_01080.
4) 2-Oxoglutarate + Enzyme N6-(lipoyl)lysine => [Dihydrolipoyllysine-residue succinyltransferase] S-succinyldihydrolipoyllysine. 2-Oxoglutarate + Thiamin diphosphate <=> 3-Carboxy-1-hydroxypropyl-ThPP + CO2 (R00621, EC 1.2.4.2). Catalysed by multifunctional 2-oxoglutarate metabolism enzyme: HRU87_02095. Then: 3-Carboxy-1-hydroxypropyl-ThPP + Enzyme N6-(lipoyl)lysine <=> [Dihydrolipoyllysine-residue succinyltransferase] S-succinyldihydrolipoyllysine + Thiamin diphosphate (R03316, EC 1.2.4.2). Catalysed by multifunctional 2-oxoglutarate metabolism enzyme: HRU87_02095. Alternatively: 2-Oxoglutarate + Enzyme N6-(lipoyl)lysine <=> [Dihydrolipoyllysine-residue succinyltransferase] S-succinyldihydrolipoyllysine + CO2 (R01700, EC 1.2.4.2). Catalysed by multifunctional 2-oxoglutarate metabolism enzyme: HRU87_02095.
5) [Dihydrolipoyllysine-residue succinyltransferase] S-succinyldihydrolipoyllysine => Succinyl-CoA + Enzyme N6-(dihydrolipoyl)lysine. Succinyl-CoA + Enzyme N6-(dihydrolipoyl)lysine <=> CoA + [Dihydrolipoyllysine-residue succinyltransferase] S-succinyldihydrolipoyllysine (R02570, EC 2.3.1.61). Catalysed by multifunctional 2-oxoglutarate metabolism enzyme: HRU87_02095.
6) Enzyme N6-(dihydrolipoyl)lysine <=> Enzyme N6-(lipoyl)lysine. Enzyme N6-(dihydrolipoyl)lysine + NAD+ <=> Enzyme N6-(lipoyl)lysine + NADH + H+ (R07618, EC 1.8.1.4). Catalysed by dihydrolipoyl dehydrogenase: lpdA (HRU87_03270).
7) Succinyl-CoA <=> Succinate. ATP + Succinate + CoA <=> ADP + Orthophosphate + Succinyl-CoA (R00405, EC 6.2.1.5). Catalysed by succinyl-CoA synthetase alpha subunit: sucD (HRU87_01040); succinyl-CoA synthetase beta subunit: sucC (HRU87_01035).
8) Succinate <=> Fumarate. Quinone + Succinate <=> Hydroquinone + Fumarate (R02164, EC 1.3.5.1). Catalysed by succinate dehydrogenase flavoprotein subunit: HRU87_01185; succinate dehydrogenase iron-sulfur subunit: HRU87_01180; succinate dehydrogenase cytochrome b subunit: sdhC (HRU87_01195); succinate dehydrogenase membrane anchor subunit: HRU87_01190.
9) Fumarate <=> (S)-Malate. (S)-Malate <=> Fumarate + H2O (R01082, EC 4.2.1.2). Catalysed by fumarate hydratase, class II: HRU87_01960.
10) (S)-Malate <=> Oxaloacetate. (S)-Malate + Quinone <=> Oxaloacetate + Hydroquinone (R00361, EC 1.1.5.4). Catalysed by malate dehydrogenase (quinone): mqo (HRU87_03425).

Reaction sequence 3
1) Pyruvate <=> (S)-2-Acetolactate. (S)-2-Acetolactate + CO2 <=> 2 Pyruvate (R00226, EC 2.2.1.6). Catalysed by acetolactate synthase I/II/III large subunit: HRU87_05210; acetolactate synthase I/III small subunit: ilvN (HRU87_05205).
2) (S)-2-Acetolactate <=> 3-Hydroxy-3-methyl-2-oxobutanoic acid (R05071, EC 1.1.1.86). Catalysed by ketol-acid reductoisomerase: ilvC (HRU87_05200).
3) 3-Hydroxy-3-methyl-2-oxobutanoic acid => (R)-2,3-Dihydroxy-3-methylbutanoate. (R)-2,3-Dihydroxy-3-methylbutanoate + NADP+ <=> 3-Hydroxy-3-methyl-2-oxobutanoic acid + NADPH + H+ (R04440, EC 1.1.1.86). Catalysed by ketol-acid reductoisomerase: ilvC.
  Alternative to steps 2-3: (S)-2-Acetolactate => (R)-2,3-Dihydroxy-3-methylbutanoate. (R)-2,3-Dihydroxy-3-methylbutanoate + NADP+ <=> (S)-2-Acetolactate + NADPH + H+ (R04439, EC 1.1.1.86). Catalysed by ketol-acid reductoisomerase: ilvC.
4) (R)-2,3-Dihydroxy-3-methylbutanoate <=> 3-Methyl-2-oxobutanoic acid. (R)-2,3-Dihydroxy-3-methylbutanoate <=> 3-Methyl-2-oxobutanoic acid + H2O (R04441, EC 4.2.1.9). Catalysed by dihydroxy-acid dehydratase: ilvD (HRU87_05215).
5) 3-Methyl-2-oxobutanoic acid <=> L-Valine. L-Valine + 2-Oxoglutarate <=> 3-Methyl-2-oxobutanoic acid + L-Glutamate (R01214, EC 2.6.1.42). Catalysed by branched-chain amino acid aminotransferase: HRU87_05150.
6) New starting compound: 2-Oxobutanoate <=> (S)-2-Aceto-2-hydroxybutanoate. Pyruvate + 2-Oxobutanoate <=> (S)-2-Aceto-2-hydroxybutanoate + CO2 (R08648, EC 2.2.1.6). Catalysed by acetolactate synthase I/II/III large subunit: HRU87_05210; acetolactate synthase I/III small subunit: ilvN.
7) (S)-2-Aceto-2-hydroxybutanoate <=> (R)-3-Hydroxy-3-methyl-2-oxopentanoate (R05069, EC 1.1.1.86). Catalysed by ketol-acid reductoisomerase: ilvC.
8) (R)-3-Hydroxy-3-methyl-2-oxopentanoate => (R)-2,3-Dihydroxy-3-methylpentanoate. (R)-2,3-Dihydroxy-3-methylpentanoate + NADP+ <=> (R)-3-Hydroxy-3-methyl-2-oxopentanoate + NADPH + H+ (R05068, EC 1.1.1.86). Catalysed by ketol-acid reductoisomerase: ilvC.
9) (R)-2,3-Dihydroxy-3-methylpentanoate <=> (S)-3-Methyl-2-oxopentanoic acid. (R)-2,3-Dihydroxy-3-methylpentanoate <=> (S)-3-Methyl-2-oxopentanoic acid + H2O (R05070, EC 4.2.1.9). Catalysed by dihydroxy-acid dehydratase: ilvD.
10) (S)-3-Methyl-2-oxopentanoic acid <=> L-Isoleucine. L-Isoleucine + 2-Oxoglutarate <=> (S)-3-Methyl-2-oxopentanoic acid + L-Glutamate (R02199, EC 2.6.1.42). Catalysed by branched-chain amino acid aminotransferase: HRU87_05150.

Reaction sequence 4
1) 5-Phospho-alpha-D-ribose 1-diphosphate + L-Glutamine <=> 5-Phosphoribosylamine. 5-Phosphoribosylamine + Diphosphate + L-Glutamate <=> L-Glutamine + 5-Phospho-alpha-D-ribose 1-diphosphate + H2O (R01072, EC 2.4.2.14). Catalysed by amidophosphoribosyltransferase: HRU87_06580.
2) 5-Phosphoribosylamine <=> 5'-Phosphoribosylglycinamide. ATP + 5-Phosphoribosylamine + Glycine <=> ADP + Orthophosphate + 5'-Phosphoribosylglycinamide (R04144, EC 6.3.4.13). Catalysed by phosphoribosylamine---glycine ligase: purD (HRU87_00430).
3) 5'-Phosphoribosylglycinamide <=> 5'-Phosphoribosyl-N-formylglycinamide. 10-Formyltetrahydrofolate + 5'-Phosphoribosylglycinamide <=> Tetrahydrofolate + 5'-Phosphoribosyl-N-formylglycinamide (R04325, EC 2.1.2.2). Catalysed by phosphoribosylglycinamide formyltransferase 1: HRU87_01050.
4) 5'-Phosphoribosyl-N-formylglycinamide <=> 2-(Formamido)-N1-(5'-phosphoribosyl)acetamidine. ATP + 5'-Phosphoribosyl-N-formylglycinamide + L-Glutamine + H2O <=> ADP + Orthophosphate + 2-(Formamido)-N1-(5'-phosphoribosyl)acetamidine + L-Glutamate (R04463, EC 6.3.5.3). Catalysed by phosphoribosylformylglycinamidine synthase subunit PurS: purS (HRU87_00385); phosphoribosylformylglycinamidine synthase subunit PurQ / glutaminase: purQ (HRU87_00380); phosphoribosylformylglycinamidine synthase subunit PurL: purL (HRU87_00375).
5) 2-(Formamido)-N1-(5'-phosphoribosyl)acetamidine <=> Aminoimidazole ribotide. ATP + 2-(Formamido)-N1-(5'-phosphoribosyl)acetamidine <=> ADP + Orthophosphate + Aminoimidazole ribotide (R04208, EC 6.3.3.1). Catalysed by phosphoribosylformylglycinamidine cyclo-ligase: HRU87_06575.
6) Aminoimidazole ribotide <=> 5-Carboxyamino-1-(5-phospho-D-ribosyl)imidazole. ATP + Aminoimidazole ribotide + HCO3- <=> ADP + Orthophosphate + 5-Carboxyamino-1-(5-phospho-D-ribosyl)imidazole (R07404, EC 6.3.4.18). Catalysed by 5-(carboxyamino)imidazole ribonucleotide synthase: HRU87_01315.
7) 5-Carboxyamino-1-(5-phospho-D-ribosyl)imidazole <=> 1-(5-Phospho-D-ribosyl)-5-amino-4-imidazolecarboxylate (R07405, EC 5.4.99.18). Catalysed by 5-(carboxyamino)imidazole ribonucleotide mutase: purE (HRU87_01320).
8) 1-(5-Phospho-D-ribosyl)-5-amino-4-imidazolecarboxylate <=> 1-(5'-Phosphoribosyl)-5-amino-4-(N-succinocarboxamide)-imidazole. ATP + 1-(5-Phospho-D-ribosyl)-5-amino-4-imidazolecarboxylate + L-Aspartate <=> ADP + Orthophosphate + 1-(5'-Phosphoribosyl)-5-amino-4-(N-succinocarboxamide)-imidazole (R04591, EC 6.3.2.6). Catalysed by phosphoribosylaminoimidazole-succinocarboxamide synthase: HRU87_00425.
9) 1-(5'-Phosphoribosyl)-5-amino-4-(N-succinocarboxamide)-imidazole <=> 1-(5'-Phosphoribosyl)-5-amino-4-imidazolecarboxamide. 1-(5'-Phosphoribosyl)-5-amino-4-(N-succinocarboxamide)-imidazole <=> Fumarate + 1-(5'-Phosphoribosyl)-5-amino-4-imidazolecarboxamide (R04559, EC 4.3.2.2). Catalysed by adenylosuccinate lyase: purB (HRU87_06985).
10) 1-(5'-Phosphoribosyl)-5-amino-4-imidazolecarboxamide <=> 1-(5'-Phosphoribosyl)-5-formamido-4-imidazolecarboxamide. 10-Formyltetrahydrofolate + 1-(5'-Phosphoribosyl)-5-amino-4-imidazolecarboxamide <=> Tetrahydrofolate + 1-(5'-Phosphoribosyl)-5-formamido-4-imidazolecarboxamide (R04560, EC 2.1.2.3). Catalysed by phosphoribosylaminoimidazolecarboxamide formyltransferase / IMP cyclohydrolase: purH (HRU87_01055).
11) 1-(5'-Phosphoribosyl)-5-formamido-4-imidazolecarboxamide <=> IMP. IMP + H2O <=> 1-(5'-Phosphoribosyl)-5-formamido-4-imidazolecarboxamide (R01127, EC 3.5.4.10). Catalysed by phosphoribosylaminoimidazolecarboxamide formyltransferase / IMP cyclohydrolase: purH.

Reaction sequence 5
1) 5-Phospho-alpha-D-ribose 1-diphosphate <=> 1-(5-Phospho-D-ribosyl)-ATP. 1-(5-Phospho-D-ribosyl)-ATP + Diphosphate <=> ATP + 5-Phospho-alpha-D-ribose 1-diphosphate (R01071, EC 2.4.2.17). Catalysed by ATP phosphoribosyltransferase: HRU87_03655.
2) 1-(5-Phospho-D-ribosyl)-ATP <=> Phosphoribosyl-AMP. 1-(5-Phospho-D-ribosyl)-ATP + H2O <=> Phosphoribosyl-AMP + Diphosphate (R04035, EC 3.6.1.31). Catalysed by phosphoribosyl-ATP pyrophosphohydrolase: HRU87_03650.
3) Phosphoribosyl-AMP <=> 5-(5-Phospho-D-ribosylaminoformimino)-1-(5-phosphoribosyl)-imidazole-4-carboxamide. Phosphoribosyl-AMP + H2O <=> 5-(5-Phospho-D-ribosylaminoformimino)-1-(5-phosphoribosyl)-imidazole-4-carboxamide (R04037, EC 3.5.4.19). Catalysed by phosphoribosyl-AMP cyclohydrolase: hisI (HRU87_03665).
4) 5-(5-Phospho-D-ribosylaminoformimino)-1-(5-phosphoribosyl)-imidazole-4-carboxamide <=> N-(5'-Phospho-D-1'-ribulosylformimino)-5-amino-1-(5''-phospho-D-ribosyl)-4-imidazolecarboxamide (R04640, EC 5.3.1.16). Catalysed by phosphoribosyl isomerase A: priA (HRU87_04480).
5) N-(5'-Phospho-D-1'-ribulosylformimino)-5-amino-1-(5''-phospho-D-ribosyl)-4-imidazolecarboxamide <=> D-erythro-1-(Imidazol-4-yl)glycerol 3-phosphate. N-(5'-Phospho-D-1'-ribulosylformimino)-5-amino-1-(5''-phospho-D-ribosyl)-4-imidazolecarboxamide + L-Glutamine <=> D-erythro-1-(Imidazol-4-yl)glycerol 3-phosphate + 1-(5'-Phosphoribosyl)-5-amino-4-imidazolecarboxamide + L-Glutamate (R04558, EC 4.3.2.10). Catalysed by imidazole glycerol-phosphate synthase subunit HisF: hisF (HRU87_03660); imidazole glycerol-phosphate synthase subunit HisH: hisH (HRU87_04485).
6) D-erythro-1-(Imidazol-4-yl)glycerol 3-phosphate <=> 3-(Imidazol-4-yl)-2-oxopropyl phosphate. D-erythro-1-(Imidazol-4-yl)glycerol 3-phosphate <=> 3-(Imidazol-4-yl)-2-oxopropyl phosphate + H2O (R03457, EC 4.2.1.19). Catalysed by imidazoleglycerol-phosphate dehydratase: hisB (HRU87_04490).
7) 3-(Imidazol-4-yl)-2-oxopropyl phosphate <=> L-Histidinol phosphate. L-Histidinol phosphate + 2-Oxoglutarate <=> 3-(Imidazol-4-yl)-2-oxopropyl phosphate + L-Glutamate (R03243, EC 2.6.1.9). Catalysed by histidinol-phosphate aminotransferase: HRU87_04495.
8) L-Histidinol phosphate <=> L-Histidinol. L-Histidinol phosphate + H2O <=> L-Histidinol + Orthophosphate (R03013, EC 3.1.3.15). Catalysed by histidinol-phosphatase: HRU87_02065.
9) L-Histidinol <=> L-Histidinal. L-Histidinol + NAD+ <=> L-Histidinal + NADH + H+ (R03012, EC 1.1.1.23). Catalysed by histidinol dehydrogenase: hisD (HRU87_04125).
10) L-Histidinal <=> L-Histidine. L-Histidinal + H2O + NAD+ <=> L-Histidine + NADH + H+ (R01163, EC 1.1.1.23). Catalysed by histidinol dehydrogenase: hisD.

Reaction sequence 6
1) GTP <=> 2,5-Diamino-6-(5-phospho-D-ribosylamino)pyrimidin-4(3H)-one. GTP + 4 H2O <=> Formate + 2,5-Diamino-6-(5-phospho-D-ribosylamino)pyrimidin-4(3H)-one + 2 Orthophosphate (R00425, EC 3.5.4.25). Catalysed by 3,4-dihydroxy 2-butanone 4-phosphate synthase / GTP cyclohydrolase II: ribB (HRU87_01150).
2) 2,5-Diamino-6-(5-phospho-D-ribosylamino)pyrimidin-4(3H)-one <=> 5-Amino-6-(5'-phosphoribosylamino)uracil. 2,5-Diamino-6-(5-phospho-D-ribosylamino)pyrimidin-4(3H)-one + H2O <=> 5-Amino-6-(5'-phosphoribosylamino)uracil + Ammonia (R03459, EC 3.5.4.26). Catalysed by diaminohydroxyphosphoribosylaminopyrimidine deaminase / 5-amino-6-(5-phosphoribosylamino)uracil reductase: ribD (HRU87_01160).
3) 5-Amino-6-(5'-phosphoribosylamino)uracil <=> 5-Amino-6-(5'-phospho-D-ribitylamino)uracil. 5-Amino-6-(5'-phospho-D-ribitylamino)uracil + NADP+ <=> 5-Amino-6-(5'-phosphoribosylamino)uracil + NADPH + H+ (R03458, EC 1.1.1.193). Catalysed by diaminohydroxyphosphoribosylaminopyrimidine deaminase / 5-amino-6-(5-phosphoribosylamino)uracil reductase: ribD.
4) 5-Amino-6-(5'-phospho-D-ribitylamino)uracil <=> 5-Amino-6-(1-D-ribitylamino)uracil. 5-Amino-6-(5'-phospho-D-ribitylamino)uracil + H2O <=> 5-Amino-6-(1-D-ribitylamino)uracil + Orthophosphate (R07280, EC 3.1.3.104). Catalysed by 5-amino-6-(5-phospho-D-ribitylamino)uracil phosphatase: HRU87_06710.
5) New starting compound: D-Ribulose 5-phosphate <=> L-3,4-Dihydroxybutan-2-one 4-phosphate. D-Ribulose 5-phosphate <=> L-3,4-Dihydroxybutan-2-one 4-phosphate + Formate (R07281, EC 4.1.99.12). Catalysed by 3,4-dihydroxy 2-butanone 4-phosphate synthase / GTP cyclohydrolase II: ribB.
6) 5-Amino-6-(1-D-ribitylamino)uracil + L-3,4-Dihydroxybutan-2-one 4-phosphate <=> 6,7-Dimethyl-8-(D-ribityl)lumazine. 5-Amino-6-(1-D-ribitylamino)uracil + L-3,4-Dihydroxybutan-2-one 4-phosphate <=> 6,7-Dimethyl-8-(D-ribityl)lumazine + 2 H2O + Orthophosphate (R04457, EC 2.5.1.78). Catalysed by 6,7-dimethyl-8-ribityllumazine synthase: HRU87_01145.
7) 6,7-Dimethyl-8-(D-ribityl)lumazine <=> Riboflavin. 2 6,7-Dimethyl-8-(D-ribityl)lumazine <=> Riboflavin + 5-Amino-6-(1-D-ribitylamino)uracil (R00066, EC 2.5.1.9). Catalysed by riboflavin synthase: HRU87_01155.
8) Riboflavin <=> FMN. ATP + Riboflavin <=> ADP + FMN (R00549, EC 2.7.1.26). Catalysed by riboflavin kinase / FMN adenylyltransferase: ribF (HRU87_04630).
9) FMN <=> FAD. ATP + FMN <=> Diphosphate + FAD (R00161, EC 2.7.7.2). Catalysed by riboflavin kinase / FMN adenylyltransferase: ribF.

Reaction sequence 7
1) ADP <=> dADP. dADP + Thioredoxin disulfide + H2O <=> Thioredoxin + ADP (R02017, EC 1.17.4.1). Catalysed by ribonucleoside-diphosphate reductase alpha chain: nrdE (HRU87_06060); ribonucleoside-diphosphate reductase beta chain: nrdF (HRU87_06065).
2) dADP <=> dATP. ATP + dADP <=> ADP + dATP (R01137, EC 2.7.4.6). Catalysed by nucleoside-diphosphate kinase: ndk (HRU87_02880).
3) New starting compound: GDP <=> dGDP. dGDP + Thioredoxin disulfide + H2O <=> GDP + Thioredoxin (R02019, EC 1.17.4.1). Catalysed by ribonucleoside-diphosphate reductase alpha chain: nrdE; ribonucleoside-diphosphate reductase beta chain: nrdF.
4) dGDP <=> dGTP. ATP + dGDP <=> ADP + dGTP (R01857, EC 2.7.4.6). Catalysed by nucleoside-diphosphate kinase: ndk.
5) New starting compound: CDP <=> dCDP. dCDP + Thioredoxin disulfide + H2O <=> Thioredoxin + CDP (R02024, EC 1.17.4.1). Catalysed by ribonucleoside-diphosphate reductase alpha chain: nrdE; ribonucleoside-diphosphate reductase beta chain: nrdF.
6) dCDP <=> dCTP. ATP + dCDP <=> ADP + dCTP (R02326, EC 2.7.4.6). Catalysed by nucleoside-diphosphate kinase: ndk.
7) New starting compound: UDP <=> dUDP. dUDP + Thioredoxin disulfide + H2O <=> Thioredoxin + UDP (R02018, EC 1.17.4.1). Catalysed by ribonucleoside-diphosphate reductase alpha chain: nrdE; ribonucleoside-diphosphate reductase beta chain: nrdF.
8) dUDP <=> dUTP. ATP + dUDP <=> ADP + dUTP (R02331, EC 2.7.4.6). Catalysed by nucleoside-diphosphate kinase: ndk.

Reaction sequence 8
1) D-Fructose 6-phosphate <=> D-Glucosamine 6-phosphate. L-Glutamine + D-Fructose 6-phosphate <=> L-Glutamate + D-Glucosamine 6-phosphate (R00768, EC 2.6.1.16). Catalysed by glutamine---fructose-6-phosphate transaminase (isomerizing): glmS (HRU87_00910).
2) D-Glucosamine 6-phosphate <=> alpha-D-Glucosamine 1-phosphate. alpha-D-Glucosamine 1-phosphate <=> D-Glucosamine 6-phosphate (R02060, EC 5.4.2.10). Catalysed by phosphoglucosamine mutase: HRU87_00895.
3) alpha-D-Glucosamine 1-phosphate <=> N-Acetyl-alpha-D-glucosamine 1-phosphate. Acetyl-CoA + alpha-D-Glucosamine 1-phosphate <=> CoA + N-Acetyl-alpha-D-glucosamine 1-phosphate (R05332, EC 2.3.1.157). Catalysed by bifunctional UDP-N-acetylglucosamine pyrophosphorylase / glucosamine-1-phosphate N-acetyltransferase: glmU (HRU87_01830).
4) N-Acetyl-alpha-D-glucosamine 1-phosphate <=> UDP-N-acetyl-alpha-D-glucosamine. UTP + N-Acetyl-alpha-D-glucosamine 1-phosphate <=> Diphosphate + UDP-N-acetyl-alpha-D-glucosamine (R00416, EC 2.7.7.23). Catalysed by bifunctional UDP-N-acetylglucosamine pyrophosphorylase / glucosamine-1-phosphate N-acetyltransferase: glmU.
5) UDP-N-acetyl-alpha-D-glucosamine <=> UDP-N-acetyl-3-(1-carboxyvinyl)-D-glucosamine. Phosphoenolpyruvate + UDP-N-acetyl-alpha-D-glucosamine <=> UDP-N-acetyl-3-(1-carboxyvinyl)-D-glucosamine + Orthophosphate (R00660, EC 2.5.1.7). Catalysed by UDP-N-acetylglucosamine 1-carboxyvinyltransferase: murA (HRU87_05095).
6) UDP-N-acetyl-3-(1-carboxyvinyl)-D-glucosamine <=> UDP-N-acetylmuramate. UDP-N-acetylmuramate + NAD+ <=> UDP-N-acetyl-3-(1-carboxyvinyl)-D-glucosamine + NADH + H+ (R03191, EC 1.3.1.98). Catalysed by UDP-N-acetylmuramate dehydrogenase: HRU87_06160. Alternatively: UDP-N-acetylmuramate + NADP+ <=> UDP-N-acetyl-3-(1-carboxyvinyl)-D-glucosamine + NADPH + H+ (R03192, EC 1.3.1.98). Catalysed by UDP-N-acetylmuramate dehydrogenase: HRU87_06160.

Reaction sequence 9 (genes listed for only part of it)
1) Phosphoenolpyruvate + D-Erythrose 4-phosphate <=> 2-Dehydro-3-deoxy-D-arabino-heptonate 7-phosphate. Phosphoenolpyruvate + D-Erythrose 4-phosphate + H2O <=> 2-Dehydro-3-deoxy-D-arabino-heptonate 7-phosphate + Orthophosphate (R01826, EC 2.5.1.54). Catalysed by 3-deoxy-7-phosphoheptulonate synthase: HRU87_04250.
2) 2-Dehydro-3-deoxy-D-arabino-heptonate 7-phosphate <=> 3-Dehydroquinate. 2-Dehydro-3-deoxy-D-arabino-heptonate 7-phosphate <=> 3-Dehydroquinate + Orthophosphate (R03083, EC 4.2.3.4). Catalysed by 3-dehydroquinate synthase: HRU87_03555.
3) 3-Dehydroquinate <=> 3-Dehydroshikimate. 3-Dehydroquinate <=> 3-Dehydroshikimate + H2O (R03084, EC 4.2.1.10). Catalysed by 3-dehydroquinate dehydratase II: HRU87_03560.
4) 3-Dehydroshikimate <=> Shikimate. Reaction R02413. No gene is listed for this step.
5) Shikimate <=> Shikimate 3-phosphate. ATP + Shikimate <=> ADP + Shikimate 3-phosphate (R02412, EC 2.7.1.71). Catalysed by shikimate kinase: HRU87_03550.
6) Shikimate 3-phosphate <=> 5-O-(1-Carboxyvinyl)-3-phosphoshikimate. Phosphoenolpyruvate + Shikimate 3-phosphate <=> Orthophosphate + 5-O-(1-Carboxyvinyl)-3-phosphoshikimate (R03460, EC 2.5.1.19). Catalysed by 3-phosphoshikimate 1-carboxyvinyltransferase: aroA (HRU87_02075).
7) 5-O-(1-Carboxyvinyl)-3-phosphoshikimate <=> Chorismate. 5-O-(1-Carboxyvinyl)-3-phosphoshikimate <=> Chorismate + Orthophosphate (R01714, EC 4.2.3.5). Catalysed by chorismate synthase: aroC (HRU87_03545).

Reaction sequence 10
1) Glycerone phosphate <=> D-Glyceraldehyde 3-phosphate. D-Glyceraldehyde 3-phosphate <=> Glycerone phosphate (R01015, EC 5.3.1.1). Catalysed by triosephosphate isomerase (TIM): HRU87_03790.
2) D-Glyceraldehyde 3-phosphate <=> 3-Phospho-D-glyceroyl phosphate. D-Glyceraldehyde 3-phosphate + Orthophosphate + NAD+ <=> 3-Phospho-D-glyceroyl phosphate + NADH + H+ (R01061, EC 1.2.1.12). Catalysed by glyceraldehyde 3-phosphate dehydrogenase (phosphorylating): gap (HRU87_03780).
3) 3-Phospho-D-glyceroyl phosphate <=> 3-Phospho-D-glycerate. ATP + 3-Phospho-D-glycerate <=> ADP + 3-Phospho-D-glyceroyl phosphate (R01512, EC 2.7.2.3). Catalysed by phosphoglycerate kinase: HRU87_03785.
4) 3-Phospho-D-glycerate <=> 2-Phospho-D-glycerate. 2-Phospho-D-glycerate <=> 3-Phospho-D-glycerate (R01518, EC 5.4.2.11). Catalysed by 2,3-bisphosphoglycerate-dependent phosphoglycerate mutase: HRU87_01560.
5) 2-Phospho-D-glycerate <=> Phosphoenolpyruvate. 2-Phospho-D-glycerate <=> Phosphoenolpyruvate + H2O (R00658, EC 4.2.1.11). Catalysed by enolase 1/2/3: eno (HRU87_01880).
6) Phosphoenolpyruvate <=> Pyruvate. ATP + Pyruvate <=> ADP + Phosphoenolpyruvate (R00200, EC 2.7.1.40). Catalysed by pyruvate kinase: pyk (HRU87_03715).

Reaction sequence 11
1) L-Aspartate <=> 4-Phospho-L-aspartate. ATP + L-Aspartate <=> ADP + 4-Phospho-L-aspartate (R00480, EC 2.7.2.4). Catalysed by aspartate kinase: HRU87_05595.
2) 4-Phospho-L-aspartate <=> L-Aspartate 4-semialdehyde. L-Aspartate 4-semialdehyde + Orthophosphate + NADP+ <=> 4-Phospho-L-aspartate + NADPH + H+ (R02291, EC 1.2.1.11). Catalysed by aspartate-semialdehyde dehydrogenase: HRU87_05590.
3) L-Aspartate 4-semialdehyde <=> L-Homoserine. L-Homoserine + NAD+ <=> L-Aspartate 4-semialdehyde + NADH + H+ (R01773, EC 1.1.1.3). Catalysed by homoserine dehydrogenase: HRU87_04865. Alternatively: L-Homoserine + NADP+ <=> L-Aspartate 4-semialdehyde + NADPH + H+ (R01775, EC 1.1.1.3). Catalysed by homoserine dehydrogenase: HRU87_04865.
4) L-Homoserine <=> O-Phospho-L-homoserine. ATP + L-Homoserine <=> ADP + O-Phospho-L-homoserine (R01771, EC 2.7.1.39). Catalysed by homoserine kinase: HRU87_04855.
5) O-Phospho-L-homoserine <=> L-Threonine. O-Phospho-L-homoserine + H2O <=> L-Threonine + Orthophosphate (R01466, EC 4.2.3.1). Catalysed by threonine synthase: HRU87_04860.

Reaction sequence 12
1) UDP <=> dUDP. Reaction R02018 (nrdE, nrdF), as in step 7 of reaction sequence 7.
2) dUDP <=> dUTP. Reaction R02331 (ndk), as in step 8 of reaction sequence 7.
3) dUTP <=> dUMP. dUTP + H2O <=> dUMP + Diphosphate (R02100, EC 3.6.1.23). Catalysed by dUTP diphosphatase: dut (HRU87_03335).
4) dUMP <=> dTMP. 5,10-Methylenetetrahydrofolate + dUMP + NADPH + H+ <=> Tetrahydrofolate + dTMP + NADP+ (R06613, EC 2.1.1.148). Catalysed by thymidylate synthase (FAD): HRU87_04585.
5) dTMP <=> dTDP. ATP + dTMP <=> ADP + dTDP (R02094, EC 2.7.4.9). Catalysed by dTMP kinase: tmk (HRU87_05530).
6) dTDP <=> dTTP. ATP + dTDP <=> ADP + dTTP (R02093, EC 2.7.4.6). Catalysed by nucleoside-diphosphate kinase: ndk.

Reaction sequence 13
1) IMP <=> Xanthosine 5'-phosphate. IMP + NAD+ + H2O <=> Xanthosine 5'-phosphate + NADH + H+ (R01130, EC 1.1.1.205). Catalysed by IMP dehydrogenase: guaB (HRU87_00990), HRU87_00995.
2) Xanthosine 5'-phosphate <=> GMP. ATP + Xanthosine 5'-phosphate + Ammonia <=> AMP + Diphosphate + GMP (R01230, EC 6.3.5.2). Catalysed by GMP synthase (glutamine-hydrolysing): guaA (HRU87_01020). Alternatively: ATP + Xanthosine 5'-phosphate + L-Glutamine + H2O <=> AMP + Diphosphate + GMP + L-Glutamate (R01231, EC 6.3.5.2). Catalysed by GMP synthase (glutamine-hydrolysing): guaA.
3) GMP <=> GDP. ATP + GMP <=> ADP + GDP (R00332, EC 2.7.4.8). Catalysed by guanylate kinase: gmk (HRU87_03610).
4) GDP <=> GTP. ATP + GDP <=> ADP + GTP (R00330, EC 2.7.4.6). Catalysed by nucleoside-diphosphate kinase: ndk.

Reaction sequence 14
1) UMP <=> UDP. ATP + UMP <=> ADP + UDP (R00158, EC 2.7.4.22). Catalysed by uridylate kinase: HRU87_02470.
2) UDP <=> UTP. ATP + UDP <=> ADP + UTP (R00156, EC 2.7.4.6). Catalysed by nucleoside-diphosphate kinase: ndk.
3) UTP <=> CTP. ATP + UTP + Ammonia <=> ADP + Orthophosphate + CTP (R00571, EC 6.3.4.2). Catalysed by CTP synthase: HRU87_04370. Alternatively: ATP + UTP + L-Glutamine + H2O <=> ADP + Orthophosphate + CTP + L-Glutamate (R00573, EC 6.3.4.2). Catalysed by CTP synthase: HRU87_04370.
4) CTP <=> CDP. ATP + CDP <=> ADP + CTP (R00570, EC 2.7.4.6). Catalysed by nucleoside-diphosphate kinase: ndk.

Reaction sequence 15
1) Pantothenate <=> D-4'-Phosphopantothenate. ATP + Pantothenate <=> ADP + D-4'-Phosphopantothenate (R03018, EC 2.7.1.33). Catalysed by type I pantothenate kinase: HRU87_00905.
2) D-4'-Phosphopantothenate <=> (R)-4'-Phosphopantothenoyl-L-cysteine. CTP + D-4'-Phosphopantothenate + L-Cysteine <=> CMP + Diphosphate + (R)-4'-Phosphopantothenoyl-L-cysteine (R04231, EC 6.3.2.5). Catalysed by phosphopantothenoylcysteine decarboxylase / phosphopantothenate---cysteine ligase: coaBC (HRU87_03620).
3) (R)-4'-Phosphopantothenoyl-L-cysteine <=> Pantetheine 4'-phosphate. (R)-4'-Phosphopantothenoyl-L-cysteine <=> Pantetheine 4'-phosphate + CO2 (R03269, EC 4.1.1.36). Catalysed by phosphopantothenoylcysteine decarboxylase / phosphopantothenate---cysteine ligase: coaBC.
4) Pantetheine 4'-phosphate <=> Dephospho-CoA. ATP + Pantetheine 4'-phosphate <=> Diphosphate + Dephospho-CoA (R03035, EC 2.7.7.3). Catalysed by pantetheine-phosphate adenylyltransferase: coaD (HRU87_02365).
5) Dephospho-CoA <=> CoA. ATP + Dephospho-CoA <=> ADP + CoA (R00130, EC 2.7.1.24). Catalysed by dephospho-CoA kinase: HRU87_03745.

Reaction sequence 16
1) IMP <=> N6-(1,2-Dicarboxyethyl)-AMP. GTP + IMP + L-Aspartate <=> GDP + Orthophosphate + N6-(1,2-Dicarboxyethyl)-AMP (R01135, EC 6.3.4.4). Catalysed by adenylosuccinate synthase: HRU87_00245.
2) N6-(1,2-Dicarboxyethyl)-AMP <=> AMP. N6-(1,2-Dicarboxyethyl)-AMP <=> Fumarate + AMP (R01083, EC 4.3.2.2). Catalysed by adenylosuccinate lyase: purB.
3) AMP <=> ADP. ATP + AMP <=> 2 ADP (R00127, EC 2.7.4.3). Catalysed by adenylate kinase: HRU87_00840.
4) ADP <=> ATP. ATP + NDP <=> ADP + Nucleoside triphosphate (R00331, EC 2.7.4.6). Catalysed by nucleoside-diphosphate kinase: ndk.

Reaction sequence 17
1) alpha-D-Glucose <=> alpha-D-Glucose 6-phosphate. ATP + alpha-D-Glucose <=> ADP + alpha-D-Glucose 6-phosphate (R01786, EC 2.7.1.2). Catalysed by glucokinase: HRU87_04260. Alternatively: Polyphosphate + alpha-D-Glucose <=> Polyphosphate + alpha-D-Glucose 6-phosphate (R02189, EC 2.7.1.63). Catalysed by polyphosphate glucokinase: HRU87_03210.
2) alpha-D-Glucose 6-phosphate <=> D-Glucose 1-phosphate. D-Glucose 1-phosphate <=> alpha-D-Glucose 6-phosphate (R00959, EC 5.4.2.2). Catalysed by phosphoglucomutase: HRU87_06730.
3) D-Glucose 1-phosphate <=> UDP-glucose. UTP + D-Glucose 1-phosphate <=> Diphosphate + UDP-glucose (R00289, EC 2.7.7.9). Catalysed by UTP--glucose-1-phosphate uridylyltransferase: galU (HRU87_00595).

Reaction sequence 18
1) D-Galactose <=> alpha-D-Galactose (R10619, EC 5.1.3.3). Catalysed by aldose 1-epimerase: HRU87_05355.

The pathway described above: Metabolic pathways - Aquiluna borgnonia
KEGG pathway aqg01100
Class: Pathway map
